Reactions with no subsystem in an organism or community that the file does not name (part 10 of 16)
Subsystem of pairedModel_1A01_Kbase.sbml_C1R06_Kbase (ashi198/FBA_analysis), a genome-scale metabolic model of an organism or community that the file does not name. It holds 2210 reactions.

1265. IMP diphosphate phospho D ribosyltransferase (C1R06_Kbase.sbml_R_rxn00836_c0)
   PRPP + HYXN -> PPi + H plus + IMP  (cytosol_0)
   Note: PROTEIN_ASSOCIATION:(C1R06.fsa_assembly.RAST.CDS.2531 or C1R06.fsa_assembly.RAST.CDS.1553 or C1R06.fsa_assembly.RAST.CDS.1554)

1266. 1 tetradecanoyl sn glycerol 3 phosphate O acyltransferase n C14 0 (C1R06_Kbase.sbml_R_rxn08084_c0)
   H plus + Myristoyl ACP + 1 tetradecanoyl sn glycerol 3 phosphate -> ACP + 1 2 ditetradecanoyl sn glycerol 3 phosphate  (cytosol_0)
   Note: PROTEIN_ASSOCIATION:(C1R06.fsa_assembly.RAST.CDS.4008 or C1R06.fsa_assembly.RAST.CDS.180)

1267. Acyl carrier protein acetyltransferase (C1R06_Kbase.sbml_R_rxn05457_c0)
   CoA + Myristoyl ACP <-> Myristoyl CoA + ACP  (cytosol_0)
   Note: PROTEIN_ASSOCIATION:(C1R06.fsa_assembly.RAST.CDS.2992 or C1R06.fsa_assembly.RAST.CDS.897)

1268. myristoyl CoA acetylCoA C myristoyltransferase (C1R06_Kbase.sbml_R_rxn02804_c0)
   Acetyl CoA + Myristoyl CoA <-> CoA + 3 Oxopalmitoyl CoA  (cytosol_0)
   Note: PROTEIN_ASSOCIATION:(C1R06.fsa_assembly.RAST.CDS.336 or C1R06.fsa_assembly.RAST.CDS.3058 or C1R06.fsa_assembly.RAST.CDS.2569 or C1R06.fsa_assembly.RAST.CDS.865 or C1R06.fsa_assembly.RAST.CDS.103)

1269. Tetradecanoyl CoA acceptor 2 3 oxidoreductase (C1R06_Kbase.sbml_R_rxn02803_c0)
   H plus + FAD + Myristoyl CoA <-> FADH2 + 2E Tetradecenoyl CoA  (cytosol_0)
   Note: PROTEIN_ASSOCIATION:((C1R06.fsa_assembly.RAST.CDS.864 or C1R06.fsa_assembly.RAST.CDS.335) or C1R06.fsa_assembly.RAST.CDS.247)

1270. S 3 Hydroxytetradecanoyl CoA hydro lyase (C1R06_Kbase.sbml_R_rxn03241_c0)
   S 3 Hydroxytetradecanoyl CoA <-> H2O + 2E Tetradecenoyl CoA  (cytosol_0)
   Note: PROTEIN_ASSOCIATION:((C1R06.fsa_assembly.RAST.CDS.309 or C1R06.fsa_assembly.RAST.CDS.3057 or C1R06.fsa_assembly.RAST.CDS.2971 or C1R06.fsa_assembly.RAST.CDS.246 or C1R06.fsa_assembly.RAST.CDS.516 or C1R06.fsa_assembly.RAST.CDS.104 or C1R06.fsa_assembly.RAST.CDS.307 or C1R06.fsa_assembly.RAST.CDS.244 or C1R06.fsa_assembly.RAST.CDS.339 or C1R06.fsa_assembly.RAST.CDS.106) or (C1R06.fsa_assembly.RAST.CDS.814 or C1R06.fsa_assembly.RAST.CDS.2973))

1271. stearyl ACP acyl carrier protein transferase (C1R06_Kbase.sbml_R_rxn05459_c0)
   H plus + CoA + Octodecanoyl ACP <-> ACP + strcoa  (cytosol_0)
   Note: PROTEIN_ASSOCIATION:(C1R06.fsa_assembly.RAST.CDS.897 or C1R06.fsa_assembly.RAST.CDS.2992)

1272. acyl acyl carrier protein synthetase n C16 1 (C1R06_Kbase.sbml_R_rxn08017_c0)
   ATP + ACP + hexadecenoate -> PPi + 2 H plus + AMP + Hexadecenoyl ACP  (cytosol_0)
   Note: PROTEIN_ASSOCIATION:((C1R06.fsa_assembly.RAST.CDS.3884 or C1R06.fsa_assembly.RAST.CDS.3883 or C1R06.fsa_assembly.RAST.CDS.2994) or C1R06.fsa_assembly.RAST.CDS.496 or C1R06.fsa_assembly.RAST.CDS.496)

1273. Creatinine iminohydrolase (C1R06_Kbase.sbml_R_rxn02090_c0)
   H plus + H2O + Creatinine <-> NH3 + N Methylhydantoin  (cytosol_0)
   Note: PROTEIN_ASSOCIATION:(C1R06.fsa_assembly.RAST.CDS.3405 or C1R06.fsa_assembly.RAST.CDS.3664)

1274. N Methylimidazolidine 2 4 dione amidohydrolase ATP hydrolysing (C1R06_Kbase.sbml_R_rxn02281_c0)
   ATP + 2 H2O + N Methylhydantoin -> 2 H plus + ADP + Phosphate + N Carbamoylsarcosine  (cytosol_0)
   Note: PROTEIN_ASSOCIATION:(C1R06.fsa_assembly.RAST.CDS.380 or C1R06.fsa_assembly.RAST.CDS.381)

1275. S hydroxymethylglutathione dehydrogenase (C1R06_Kbase.sbml_R_rxn04792_c0)
   NAD + S Hydroxymethylglutathione <-> H plus + NADH + S Formylglutathione  (cytosol_0)
   Note: PROTEIN_ASSOCIATION:C1R06.fsa_assembly.RAST.CDS.4046

1276. orotidine 5 phosphate carboxy lyase UMP forming (C1R06_Kbase.sbml_R_rxn00710_c0)
   H plus + Orotidylic acid -> CO2 + UMP  (cytosol_0)
   Note: PROTEIN_ASSOCIATION:C1R06.fsa_assembly.RAST.CDS.1361

1277. UDPMurAcoyl L Ala D gamma Glu L Lys D Ala D Ala undecaprenyl phosphate phospho N acetylmuramoyl pentapeptide transferase (C1R06_Kbase.sbml_R_rxn03903_c0)
   Undecaprenylphosphate + UDPMurAcoyl L Ala D gamma Glu L Lys D Ala D Ala <-> UMP + MurAcoyl L Ala D gamma Glu L Lys D Ala D Ala diphospho undecaprenol  (cytosol_0)
   Note: PROTEIN_ASSOCIATION:C1R06.fsa_assembly.RAST.CDS.1429

1278. Uridine 5 monophosphate phosphohydrolase (C1R06_Kbase.sbml_R_rxn00708_c0)
   H2O + UMP -> Phosphate + Uridine  (cytosol_0)
   Note: PROTEIN_ASSOCIATION:(C1R06.fsa_assembly.RAST.CDS.2798 or C1R06.fsa_assembly.RAST.CDS.1108 or (C1R06.fsa_assembly.RAST.CDS.3512 or C1R06.fsa_assembly.RAST.CDS.1108))

1279. teichuronic acid n45 unlinked GalNAc GlcA repeated (C1R06_Kbase.sbml_R_rxn09996_c0)
   45 UDPglucuronate + 45 UDP N acetyl D galactosamine <-> 45 UDP + 45 UMP + teichuronic acid GlcA plus GalNac 45 repeating unit  (cytosol_0)
   Note: PROTEIN_ASSOCIATION:C1R06.fsa_assembly.RAST.CDS.1209

1280. ATP UMP phosphotransferase (C1R06_Kbase.sbml_R_rxn00119_c0)
   H plus + ATP + UMP <-> ADP + UDP  (cytosol_0)
   Note: PROTEIN_ASSOCIATION:C1R06.fsa_assembly.RAST.CDS.1127

1281. UDP N acetylmuramoyl L alanyl gamma D glutamyl meso 2 6 diaminopimeloyl D alanyl D alanine undecaprenyl phosphate phospho N acetylmuramoyl pentapeptide transferase (C1R06_Kbase.sbml_R_rxn03904_c0)
   Undecaprenylphosphate + UDP N acetylmuramoyl L alanyl D glutamyl 6 carboxy L lysyl D alanyl D alanine <-> Undecaprenyl diphospho N acetylmuramoyl L alanyl D glutamyl meso 2 6 diaminopimeloyl D alanyl D alanine + UMP  (cytosol_0)
   Note: PROTEIN_ASSOCIATION:C1R06.fsa_assembly.RAST.CDS.1429

1282. UDP N acetyl D glucosamine undecaprenyl diphospho N acetylmuramoyl L alanyl gamma D glutamyl meso 2 6 diaminopimeloyl D alanyl D alanine 4 beta N acetylglucosaminlytransferase (C1R06_Kbase.sbml_R_rxn03408_c0)
   UDP N acetylglucosamine + Undecaprenyl diphospho N acetylmuramoyl L alanyl D glutamyl meso 2 6 diaminopimeloyl D alanyl D alanine <-> UDP + Undecaprenyl diphospho N acetylmuramoyl N acetylglucosamine L ala D glu meso 2 6 diaminopimeloyl D ala D ala  (cytosol_0)
   Note: PROTEIN_ASSOCIATION:C1R06.fsa_assembly.RAST.CDS.1426

1283. Undecaprenyl diphospho N acetylmuramoyl N acetylglucosamine (C1R06_Kbase.sbml_R_rxn03409_c0)
   ATP + Undecaprenyl diphospho N acetylmuramoyl N acetylglucosamine L ala D glu meso 2 6 diaminopimeloyl D ala D ala + NH3 -> H plus + ADP + Phosphate + Undecaprenyl diphospho N acetylmuramoyl N acetylglucosamine L alanyl D glutaminyl meso 2 6 diaminopimeloyl D alanyl D alanine  (cytosol_0)
   Note: PROTEIN_ASSOCIATION:C1R06.fsa_assembly.RAST.CDS.1367

1284. L ornithine carboxy lyase putrescine forming (C1R06_Kbase.sbml_R_rxn00470_c0)
   H plus + Ornithine -> CO2 + Putrescine  (cytosol_0)
   Note: PROTEIN_ASSOCIATION:C1R06.fsa_assembly.RAST.CDS.746

1285. S adenosylmethioninamine putrescine 3 aminopropyltransferase (C1R06_Kbase.sbml_R_rxn01406_c0)
   Putrescine + S Adenosylmethioninamine -> H plus + 5 Methylthioadenosine + Spermidine  (cytosol_0)
   Note: PROTEIN_ASSOCIATION:(C1R06.fsa_assembly.RAST.CDS.1569 or C1R06.fsa_assembly.RAST.CDS.737)

1286. Lysophospholipase L2 2 acylglycerophosphotidate n C12 0 (C1R06_Kbase.sbml_R_rxn08817_c0)
   H2O + 2 dodecanoyl sn glycerol 3 phosphate <-> 2 H plus + Glycerol 3 phosphate + ddca  (cytosol_0)
   Note: PROTEIN_ASSOCIATION:C1R06.fsa_assembly.RAST.CDS.1981

1287. 5 methyltetrahydrofolate NADP plus oxidoreductase (C1R06_Kbase.sbml_R_rxn00910_c0)
   NADP + 5 Methyltetrahydrofolate <-> H plus + NADPH + 5 10 Methylenetetrahydrofolate  (cytosol_0)
   Note: PROTEIN_ASSOCIATION:C1R06.fsa_assembly.RAST.CDS.504

1288. Cytosine aminohydrolase (C1R06_Kbase.sbml_R_rxn00717_c0)
   H plus + H2O + Cytosine -> NH3 + Uracil  (cytosol_0)
   Note: PROTEIN_ASSOCIATION:(C1R06.fsa_assembly.RAST.CDS.3664 or C1R06.fsa_assembly.RAST.CDS.3405)

1289. UMP diphosphate phospho alpha D ribosyltransferase (C1R06_Kbase.sbml_R_rxn00711_c0)
   PRPP + Uracil -> PPi + H plus + UMP  (cytosol_0)
   Note: PROTEIN_ASSOCIATION:(C1R06.fsa_assembly.RAST.CDS.1948 and C1R06.fsa_assembly.RAST.CDS.3899)

1290. RXN0 5118c (C1R06_Kbase.sbml_R_rxn08710_c0)
   3 H plus + kdo2 lipid a + ADP L glycero D manno heptose <-> ADP + heptosyl kdo2 lipidA  (cytosol_0)
   Note: PROTEIN_ASSOCIATION:(C1R06.fsa_assembly.RAST.CDS.1901 or C1R06.fsa_assembly.RAST.CDS.1005)

1291. RXN0 5061c (C1R06_Kbase.sbml_R_rxn08711_c0)
   ADP L glycero D manno heptose + heptosyl kdo2 lipidA -> ADP + heptosyl heptosyl kdo2 lipidA  (cytosol_0)
   Note: PROTEIN_ASSOCIATION:Unknown

1292. LPS heptose kinase I LPS core synthesis (C1R06_Kbase.sbml_R_rxn08708_c0)
   ATP + heptosyl heptosyl kdo2 lipidA -> 4 H plus + ADP + phospho heptosyl heptosyl kdo2 lipidA  (cytosol_0)
   Note: PROTEIN_ASSOCIATION:Unknown

1293. hypoxanthine NAD plus oxidoreductase (C1R06_Kbase.sbml_R_rxn01297_c0)
   HYXN + H2O + NAD <-> H plus + NADH + XAN  (cytosol_0)
   Note: PROTEIN_ASSOCIATION:(C1R06.fsa_assembly.RAST.CDS.1557 or C1R06.fsa_assembly.RAST.CDS.1556 or C1R06.fsa_assembly.RAST.CDS.1556)

1294. Lysophospholipase L1 2 acylglycerophosphotidate n C12 0 periplasm (C1R06_Kbase.sbml_R_rxn08796_c0)
   H2O + 1 dodecanoyl sn glycerol 3 phosphate <-> H plus + Glycerol 3 phosphate + ddca  (cytosol_0)
   Note: PROTEIN_ASSOCIATION:C1R06.fsa_assembly.RAST.CDS.1981

1295. Lysophospholipase L2 2 acylglycerophosphotidate n C18 1 (C1R06_Kbase.sbml_R_rxn08823_c0)
   H2O + 2 octadec 11 enoyl sn glycerol 3 phosphate <-> 2 H plus + octadecenoate + Glycerol 3 phosphate  (cytosol_0)
   Note: PROTEIN_ASSOCIATION:C1R06.fsa_assembly.RAST.CDS.1981

1296. adenosine 3 5 phosphate 5 nucleotidohydrolase (C1R06_Kbase.sbml_R_rxn00140_c0)
   H2O + cAMP <-> H plus + AMP  (cytosol_0)
   Note: PROTEIN_ASSOCIATION:(C1R06.fsa_assembly.RAST.CDS.270 or C1R06.fsa_assembly.RAST.CDS.3957 or C1R06.fsa_assembly.RAST.CDS.223)

1297. Octanoyl CoA oxygen 2 oxidoreductase (C1R06_Kbase.sbml_R_rxn02679_c0)
   H plus + FAD + Octanoyl CoA <-> FADH2 + 2E Octenoyl CoA  (cytosol_0)
   Note: PROTEIN_ASSOCIATION:(C1R06.fsa_assembly.RAST.CDS.2637 or (C1R06.fsa_assembly.RAST.CDS.864 or C1R06.fsa_assembly.RAST.CDS.335) or C1R06.fsa_assembly.RAST.CDS.247)

1298. S Hydroxyoctanoyl CoA hydro lyase (C1R06_Kbase.sbml_R_rxn03247_c0)
   S Hydroxyoctanoyl CoA <-> H2O + 2E Octenoyl CoA  (cytosol_0)
   Note: PROTEIN_ASSOCIATION:((C1R06.fsa_assembly.RAST.CDS.3057 or C1R06.fsa_assembly.RAST.CDS.309 or C1R06.fsa_assembly.RAST.CDS.246 or C1R06.fsa_assembly.RAST.CDS.2971 or C1R06.fsa_assembly.RAST.CDS.307 or C1R06.fsa_assembly.RAST.CDS.104 or C1R06.fsa_assembly.RAST.CDS.516 or C1R06.fsa_assembly.RAST.CDS.106 or C1R06.fsa_assembly.RAST.CDS.339 or C1R06.fsa_assembly.RAST.CDS.244) or (C1R06.fsa_assembly.RAST.CDS.2973 or C1R06.fsa_assembly.RAST.CDS.814))

1299. hexanoyl acyl carrier protein malonyl acyl carrier protein C acyltransferase decarboxylating (C1R06_Kbase.sbml_R_rxn05350_c0)
   H plus + Malonyl acyl carrierprotein + Hexanoyl ACP -> CO2 + ACP + 3 oxooctanoyl acp  (cytosol_0)
   Note: PROTEIN_ASSOCIATION:(C1R06.fsa_assembly.RAST.CDS.179 or C1R06.fsa_assembly.RAST.CDS.3873 or C1R06.fsa_assembly.RAST.CDS.3886 or C1R06.fsa_assembly.RAST.CDS.3870 or (C1R06.fsa_assembly.RAST.CDS.1139 or C1R06.fsa_assembly.RAST.CDS.2995))

1300. 3R 3 Hydroxyoctanoyl acyl carrier protein NADP plus oxidoreductase (C1R06_Kbase.sbml_R_rxn05341_c0)
   NADP + R 3 Hydroxyoctanoyl acyl carrier protein <-> H plus + NADPH + 3 oxooctanoyl acp  (cytosol_0)
   Note: PROTEIN_ASSOCIATION:(C1R06.fsa_assembly.RAST.CDS.2993 or C1R06.fsa_assembly.RAST.CDS.3871)

1301. Phosphatidylserine decarboxylase n C14 0 (C1R06_Kbase.sbml_R_rxn09198_c0)
   2 H plus + phosphatidylserine ditetradecanoyl -> CO2 + phosphatidylethanolamine ditetradecanoyl  (cytosol_0)
   Note: PROTEIN_ASSOCIATION:C1R06.fsa_assembly.RAST.CDS.3644

1302. Lysophospholipase L2 2 acylglycerophosphoethanolamine n C12 0 (C1R06_Kbase.sbml_R_rxn08838_c0)
   H2O + 2 Acyl sn glycero 3 phosphoethanolamine dodecanoyl <-> H plus + Glycerophosphoethanolamine + ddca  (cytosol_0)
   Note: PROTEIN_ASSOCIATION:C1R06.fsa_assembly.RAST.CDS.1981

1303. carbamate hydro lyase (C1R06_Kbase.sbml_R_rxn05064_c0)
   2 H plus + Carbamate -> CO2 + NH3  (cytosol_0)
   Note: PROTEIN_ASSOCIATION:Unknown

1304. quinone reductase (C1R06_Kbase.sbml_R_rxn08976_c0)
   H plus + NADH + 2 Demethylmenaquinone 8 -> NAD + 2 Demethylmenaquinol 8  (cytosol_0)
   Note: PROTEIN_ASSOCIATION:(C1R06.fsa_assembly.RAST.CDS.687 or C1R06.fsa_assembly.RAST.CDS.236)

1305. Phosphatidylserine decarboxylase n C18 0 (C1R06_Kbase.sbml_R_rxn09202_c0)
   2 H plus + phosphatidylserine dioctadecanoyl -> CO2 + phosphatidylethanolamine dioctadecanoyl  (cytosol_0)
   Note: PROTEIN_ASSOCIATION:C1R06.fsa_assembly.RAST.CDS.3644

1306. ATP AMP phosphotransferase (C1R06_Kbase.sbml_R_rxn00097_c0)
   H plus + ATP + AMP <-> 2 ADP  (cytosol_0)
   Note: PROTEIN_ASSOCIATION:C1R06.fsa_assembly.RAST.CDS.3927

1307. Dodecanoyl acyl carrier protein malonyl CoA C acyltransferasedecarboxylating oxoacyl and enoyl reducing (C1R06_Kbase.sbml_R_rxn05324_c0)
   2 H plus + NADH + 2E Dodecenoyl acp -> NAD + Dodecanoyl ACP  (cytosol_0)
   Note: PROTEIN_ASSOCIATION:C1R06.fsa_assembly.RAST.CDS.808

1308. dodecanoyl acyl carrier protein malonyl acyl carrier protein C acyltransferase decarboxylating (C1R06_Kbase.sbml_R_rxn05345_c0)
   Malonyl acyl carrierprotein + Dodecanoyl ACP -> CO2 + ACP + 3 oxotetradecanoyl acp  (cytosol_0)
   Note: PROTEIN_ASSOCIATION:(C1R06.fsa_assembly.RAST.CDS.179 or C1R06.fsa_assembly.RAST.CDS.3873 or C1R06.fsa_assembly.RAST.CDS.3886 or (C1R06.fsa_assembly.RAST.CDS.2995 or C1R06.fsa_assembly.RAST.CDS.1139))

1309. 3R 3 Hydroxytetradecanoyl acyl carrier protein NADP plus oxidoreductase (C1R06_Kbase.sbml_R_rxn05342_c0)
   NADP + HMA <-> NADPH + 3 oxotetradecanoyl acp  (cytosol_0)
   Note: PROTEIN_ASSOCIATION:C1R06.fsa_assembly.RAST.CDS.2993

1310. Acyl carrier protein acetyltransferase (C1R06_Kbase.sbml_R_rxn05458_c0)
   H plus + CoA + hexadecanoyl acp <-> ACP + Palmitoyl CoA  (cytosol_0)
   Note: PROTEIN_ASSOCIATION:(C1R06.fsa_assembly.RAST.CDS.2992 or C1R06.fsa_assembly.RAST.CDS.897)

1311. Palmitoyl CoA oxygen 2 oxidoreductase (C1R06_Kbase.sbml_R_rxn00946_c0)
   H plus + FAD + Palmitoyl CoA <-> FADH2 + 2E Hexadecenoyl CoA  (cytosol_0)
   Note: PROTEIN_ASSOCIATION:(C1R06.fsa_assembly.RAST.CDS.2637 or (C1R06.fsa_assembly.RAST.CDS.335 or C1R06.fsa_assembly.RAST.CDS.864) or C1R06.fsa_assembly.RAST.CDS.247)

1312. S 3 Hydroxyhexadecanoyl CoA hydro lyase (C1R06_Kbase.sbml_R_rxn03240_c0)
   S 3 Hydroxyhexadecanoyl CoA <-> H2O + 2E Hexadecenoyl CoA  (cytosol_0)
   Note: PROTEIN_ASSOCIATION:((C1R06.fsa_assembly.RAST.CDS.106 or C1R06.fsa_assembly.RAST.CDS.339 or C1R06.fsa_assembly.RAST.CDS.244 or C1R06.fsa_assembly.RAST.CDS.516 or C1R06.fsa_assembly.RAST.CDS.104 or C1R06.fsa_assembly.RAST.CDS.307 or C1R06.fsa_assembly.RAST.CDS.246 or C1R06.fsa_assembly.RAST.CDS.2971 or C1R06.fsa_assembly.RAST.CDS.3057 or C1R06.fsa_assembly.RAST.CDS.309) or (C1R06.fsa_assembly.RAST.CDS.814 or C1R06.fsa_assembly.RAST.CDS.2973))

1313. palmitate acyl carrier protein ligase (C1R06_Kbase.sbml_R_rxn08016_c0)
   ATP + ACP + Palmitate -> PPi + 2 H plus + AMP + Palmitoyl ACP  (cytosol_0)
   Note: PROTEIN_ASSOCIATION:(C1R06.fsa_assembly.RAST.CDS.496 or C1R06.fsa_assembly.RAST.CDS.496)

1314. ATP cobIyrinic acid a c diamide Cobeta adenosyltransferase (C1R06_Kbase.sbml_R_rxn03535_c0)
   H plus + ATP + CobIyrinate diamide -> Triphosphate + Adenosyl cobyrinate diamide  (cytosol_0)
   Note: PROTEIN_ASSOCIATION:C1R06.fsa_assembly.RAST.CDS.2395

1315. adenylate kinase Inorganic triphosphate (C1R06_Kbase.sbml_R_rxn10052_c0)
   AMP + Triphosphate <-> PPi + ADP  (cytosol_0)
   Note: PROTEIN_ASSOCIATION:C1R06.fsa_assembly.RAST.CDS.3927

1316. polyphosphate kinase (C1R06_Kbase.sbml_R_rxn00104_c0)
   PPi + H plus + ATP <-> ADP + Triphosphate  (cytosol_0)
   Note: PROTEIN_ASSOCIATION:C1R06.fsa_assembly.RAST.CDS.930

1317. rxn42230 (C1R06_Kbase.sbml_R_rxn42230_c0)
   2 ATP + Reduced Flavoproteins + 2 CbiII <-> 3 H plus + 2 Triphosphate + 2 Adenosyl cobinamide + Oxidized Flavoproteins  (cytosol_0)
   Note: PROTEIN_ASSOCIATION:C1R06.fsa_assembly.RAST.CDS.2395

1318. Lysophospholipase L1 2 acylglycerophosphotidate n C18 1 periplasm (C1R06_Kbase.sbml_R_rxn08802_c0)
   H2O + 1 octadec 11 enoyl sn glycerol 3 phosphate <-> 2 H plus + octadecenoate + Glycerol 3 phosphate  (cytosol_0)
   Note: PROTEIN_ASSOCIATION:C1R06.fsa_assembly.RAST.CDS.1981

1319. 2 Aryl 2 methylmalonate carboxy lyase (C1R06_Kbase.sbml_R_rxn03509_c0)
   H plus + 2 Aryl 2 methylmalonate -> CO2 + 2 Arylpropionate  (cytosol_0)
   Note: PROTEIN_ASSOCIATION:C1R06.fsa_assembly.RAST.CDS.1268

1320. Lauroyl CoA acceptor 2 3 oxidoreductase (C1R06_Kbase.sbml_R_rxn02720_c0)
   H plus + FAD + Lauroyl CoA <-> FADH2 + 2E Dodecenoyl CoA  (cytosol_0)
   Note: PROTEIN_ASSOCIATION:(C1R06.fsa_assembly.RAST.CDS.2637 or (C1R06.fsa_assembly.RAST.CDS.864 or C1R06.fsa_assembly.RAST.CDS.335) or C1R06.fsa_assembly.RAST.CDS.247)

1321. S 3 Hydroxydodecanoyl CoA hydro lyase (C1R06_Kbase.sbml_R_rxn02911_c0)
   S 3 Hydroxydodecanoyl CoA <-> H2O + 2E Dodecenoyl CoA  (cytosol_0)
   Note: PROTEIN_ASSOCIATION:((C1R06.fsa_assembly.RAST.CDS.104 or C1R06.fsa_assembly.RAST.CDS.307 or C1R06.fsa_assembly.RAST.CDS.516 or C1R06.fsa_assembly.RAST.CDS.244 or C1R06.fsa_assembly.RAST.CDS.106 or C1R06.fsa_assembly.RAST.CDS.339 or C1R06.fsa_assembly.RAST.CDS.309 or C1R06.fsa_assembly.RAST.CDS.3057 or C1R06.fsa_assembly.RAST.CDS.2971 or C1R06.fsa_assembly.RAST.CDS.246) or (C1R06.fsa_assembly.RAST.CDS.814 or C1R06.fsa_assembly.RAST.CDS.2973))

1322. Lysophospholipase L1 2 acylglycerophosphoethanolamine n C18 1 periplasm (C1R06_Kbase.sbml_R_rxn08809_c0)
   H2O + L 2 Lysophosphatidylethanolamine <-> H plus + octadecenoate + Glycerophosphoethanolamine  (cytosol_0)
   Note: PROTEIN_ASSOCIATION:C1R06.fsa_assembly.RAST.CDS.1981

1323. NAD dependent threonine 4 phosphate dehydrogenase (C1R06_Kbase.sbml_R_rxn03951_c0)
   NAD + 4 Phosphonooxy threonine <-> H plus + NADH + 2 Amino 3 oxo 4 phosphonooxybutyrate  (cytosol_0)
   Note: PROTEIN_ASSOCIATION:C1R06.fsa_assembly.RAST.CDS.1250

1324. 2S 3S 3 hydroxy 2 methylbutanoyl CoA NAD plus oxidoreductase (C1R06_Kbase.sbml_R_rxn02933_c0)
   NAD + 2 methyl 3 hydroxy butyryl CoA <-> H plus + NADH + 2 Methylacetoacetyl CoA  (cytosol_0)
   Note: PROTEIN_ASSOCIATION:(C1R06.fsa_assembly.RAST.CDS.3057 or C1R06.fsa_assembly.RAST.CDS.104 or C1R06.fsa_assembly.RAST.CDS.244)

1325. sn Glycerol 3 phosphate NADP plus 2 oxidoreductase (C1R06_Kbase.sbml_R_rxn00612_c0)
   NADP + Glycerol 3 phosphate <-> H plus + NADPH + Glycerone phosphate  (cytosol_0)
   Note: PROTEIN_ASSOCIATION:C1R06.fsa_assembly.RAST.CDS.630

1326. Lysophospholipase L2 2 acylglycerophosphoethanolamine n C16 0 (C1R06_Kbase.sbml_R_rxn08841_c0)
   H2O + 2 Acyl sn glycero 3 phosphoethanolamine n C16 0 <-> H plus + Glycerophosphoethanolamine + Palmitate  (cytosol_0)
   Note: PROTEIN_ASSOCIATION:C1R06.fsa_assembly.RAST.CDS.1981

1327. 3 Hydroxyoctodecanoyl ACP NADP plus oxidoreductase (C1R06_Kbase.sbml_R_rxn05461_c0)
   H plus + NADPH + 3 Oxooctodecanoyl ACP <-> NADP + 3 Hydroxyoctodecanoyl ACP  (cytosol_0)
   Note: PROTEIN_ASSOCIATION:C1R06.fsa_assembly.RAST.CDS.2993

1328. trans Octodec 2 enoyl ACP hydro lyase (C1R06_Kbase.sbml_R_rxn05462_c0)
   3 Hydroxyoctodecanoyl ACP <-> H2O + trans Octodec 2 enoyl ACP  (cytosol_0)
   Note: PROTEIN_ASSOCIATION:C1R06.fsa_assembly.RAST.CDS.1119

1329. L Histidinol NAD plus oxidoreductase (C1R06_Kbase.sbml_R_rxn02159_c0)
   NAD + L Histidinol <-> H plus + NADH + L Histidinal  (cytosol_0)
   Note: PROTEIN_ASSOCIATION:C1R06.fsa_assembly.RAST.CDS.2407

1330. Lysophospholipase L1 2 acylglycerophosphoglycerol n C16 1 periplasm (C1R06_Kbase.sbml_R_rxn08814_c0)
   H2O + 1 Acyl sn glycero 3 phosphoglycerol hexadec 9 enoyl <-> H plus + hexadecenoate + Glycerophosphoglycerol  (cytosol_0)
   Note: PROTEIN_ASSOCIATION:C1R06.fsa_assembly.RAST.CDS.1981

1331. Lysophospholipase L2 2 acylglycerophosphoglycerol n C12 0 (C1R06_Kbase.sbml_R_rxn08845_c0)
   H2O + 2 Acyl sn glycero 3 phosphoglycerol dodecanoyl <-> H plus + ddca + Glycerophosphoglycerol  (cytosol_0)
   Note: PROTEIN_ASSOCIATION:C1R06.fsa_assembly.RAST.CDS.1981

1332. Lysophospholipase L1 2 acylglycerophosphotidate n C16 0 periplasm (C1R06_Kbase.sbml_R_rxn08799_c0)
   H2O + 1 hexadecanoyl sn glycerol 3 phosphate <-> 2 H plus + Glycerol 3 phosphate + Palmitate  (cytosol_0)
   Note: PROTEIN_ASSOCIATION:C1R06.fsa_assembly.RAST.CDS.1981

1333. formamidopyrimidine nucleoside triphosphate amidohydrolase (C1R06_Kbase.sbml_R_rxn03419_c0)
   H2O + Formamidopyrimidine nucleoside triphosphate <-> H plus + Formate + 2 5 Diaminopyrimidine nucleoside triphosphate  (cytosol_0)
   Note: PROTEIN_ASSOCIATION:(C1R06.fsa_assembly.RAST.CDS.741 or C1R06.fsa_assembly.RAST.CDS.299)

1334. Formate NAD plus oxidoreductase (C1R06_Kbase.sbml_R_rxn00371_c0)
   NAD + Formate -> CO2 + NADH  (cytosol_0)
   Note: PROTEIN_ASSOCIATION:(C1R06.fsa_assembly.RAST.CDS.3365 or C1R06.fsa_assembly.RAST.CDS.3364 or C1R06.fsa_assembly.RAST.CDS.3366)

1335. Formaldehyde NAD plus oxidoreductase (C1R06_Kbase.sbml_R_rxn00429_c0)
   H2O + NAD + Formaldehyde <-> 2 H plus + NADH + Formate  (cytosol_0)
   Note: PROTEIN_ASSOCIATION:C1R06.fsa_assembly.RAST.CDS.3372

1336. S Formylglutathione hydrolase (C1R06_Kbase.sbml_R_rxn00377_c0)
   H2O + S Formylglutathione <-> H plus + GSH + Formate  (cytosol_0)
   Note: PROTEIN_ASSOCIATION:C1R06.fsa_assembly.RAST.CDS.4045

1337. S hydroxymethylglutathione synthase (C1R06_Kbase.sbml_R_rxn04791_c0)
   GSH + Formaldehyde <-> S Hydroxymethylglutathione  (cytosol_0)
   Note: PROTEIN_ASSOCIATION:Unknown

1338. S hydroxymethylglutathione NADP plus oxidoreductase (C1R06_Kbase.sbml_R_rxn04938_c0)
   NADP + S Hydroxymethylglutathione <-> H plus + NADPH + S Formylglutathione  (cytosol_0)
   Note: PROTEIN_ASSOCIATION:C1R06.fsa_assembly.RAST.CDS.4046

1339. R05614 (C1R06_Kbase.sbml_R_rxn11946_c0)
   S Adenosyl L methionine + 2 Octaprenyl 3 methyl 5 hydroxy 6 methoxy 1 4 benzoquinone <-> H plus + Ubiquinone 8 + S Adenosyl homocysteine  (cytosol_0)
   Note: PROTEIN_ASSOCIATION:(C1R06.fsa_assembly.RAST.CDS.1350 or C1R06.fsa_assembly.RAST.CDS.1350)

1340. S Adenosyl L homocysteine homocysteinylribohydrolase (C1R06_Kbase.sbml_R_rxn00143_c0)
   H2O + S Adenosyl homocysteine <-> S Ribosylhomocysteine + Adenine  (cytosol_0)
   Note: PROTEIN_ASSOCIATION:C1R06.fsa_assembly.RAST.CDS.3014

1341. Methylthioadenosine methylthioribohydrolase (C1R06_Kbase.sbml_R_rxn01021_c0)
   H2O + 5 Methylthioadenosine <-> Adenine + 5 Methylthio D ribose  (cytosol_0)
   Note: PROTEIN_ASSOCIATION:(C1R06.fsa_assembly.RAST.CDS.3014 and C1R06.fsa_assembly.RAST.CDS.3014)

1342. AMP diphosphate phospho D ribosyltransferase (C1R06_Kbase.sbml_R_rxn00139_c0)
   PRPP + Adenine -> PPi + H plus + AMP  (cytosol_0)
   Note: PROTEIN_ASSOCIATION:C1R06.fsa_assembly.RAST.CDS.669

1343. Glycerate NAD plus oxidoreductase (C1R06_Kbase.sbml_R_rxn01280_c0)
   NAD + Glycerate <-> H plus + NADH + Tartronate semialdehyde  (cytosol_0)
   Note: PROTEIN_ASSOCIATION:(C1R06.fsa_assembly.RAST.CDS.3007 or C1R06.fsa_assembly.RAST.CDS.3017)

1344. Lysophospholipase L2 2 acylglycerophosphotidate n C18 0 (C1R06_Kbase.sbml_R_rxn08822_c0)
   H2O + 2 octadecanoyl sn glycerol 3 phosphate <-> 2 H plus + Glycerol 3 phosphate + ocdca  (cytosol_0)
   Note: PROTEIN_ASSOCIATION:C1R06.fsa_assembly.RAST.CDS.1981

1345. S dihydroorotate amidohydrolase (C1R06_Kbase.sbml_R_rxn01465_c0)
   H2O + S Dihydroorotate <-> H plus + N Carbamoyl L aspartate  (cytosol_0)
   Note: PROTEIN_ASSOCIATION:(C1R06.fsa_assembly.RAST.CDS.2375 or C1R06.fsa_assembly.RAST.CDS.1946 or C1R06.fsa_assembly.RAST.CDS.300 or C1R06.fsa_assembly.RAST.CDS.301)

1346. L Homoserine NAD plus oxidoreductase (C1R06_Kbase.sbml_R_rxn01301_c0)
   NAD + L Homoserine <-> H plus + NADH + L Aspartate4 semialdehyde  (cytosol_0)
   Note: PROTEIN_ASSOCIATION:C1R06.fsa_assembly.RAST.CDS.34

1347. L Aspartate 4 semialdehyde NADP plus oxidoreductase phosphorylating (C1R06_Kbase.sbml_R_rxn01643_c0)
   H plus + NADPH + 4 Phospho L aspartate -> Phosphate + NADP + L Aspartate4 semialdehyde  (cytosol_0)
   Note: PROTEIN_ASSOCIATION:C1R06.fsa_assembly.RAST.CDS.721

1348. L homoserine NADP plus oxidoreductase (C1R06_Kbase.sbml_R_rxn01302_c0)
   NADP + L Homoserine <-> H plus + NADPH + L Aspartate4 semialdehyde  (cytosol_0)
   Note: PROTEIN_ASSOCIATION:C1R06.fsa_assembly.RAST.CDS.34

1349. Lysophospholipase L2 2 acylglycerophosphoethanolamine n C18 1 (C1R06_Kbase.sbml_R_rxn08844_c0)
   H2O + 2 Acyl sn glycero 3 phosphoethanolamine octadec 11 enoyl <-> H plus + octadecenoate + Glycerophosphoethanolamine  (cytosol_0)
   Note: PROTEIN_ASSOCIATION:C1R06.fsa_assembly.RAST.CDS.1981

1350. S Adenosyl L methionine uroporphyrin III C methyltransferase (C1R06_Kbase.sbml_R_rxn02774_c0)
   NAD + Precorrin 2 <-> 2 H plus + NADH + Sirohydrochlorin  (cytosol_0)
   Note: PROTEIN_ASSOCIATION:C1R06.fsa_assembly.RAST.CDS.1629

1351. Lysophospholipase L2 2 acylglycerophosphoethanolamine n C14 0 (C1R06_Kbase.sbml_R_rxn08839_c0)
   H2O + 2 Acyl sn glycero 3 phosphoethanolamine tetradecanoyl <-> H plus + Glycerophosphoethanolamine + Myristic acid  (cytosol_0)
   Note: PROTEIN_ASSOCIATION:C1R06.fsa_assembly.RAST.CDS.1981

1352. Mevalonate NADP plus oxidoreductase CoA acylating (C1R06_Kbase.sbml_R_rxn01501_c0)
   2 H plus + 2 NADPH + HMG CoA -> CoA + 2 NADP + Mevalonic acid  (cytosol_0)
   Note: PROTEIN_ASSOCIATION:C1R06.fsa_assembly.RAST.CDS.3821

1353. ATP R mevalonate 5 phosphotransferase (C1R06_Kbase.sbml_R_rxn01607_c0)
   ATP + Mevalonic acid -> H plus + ADP + 5 phosphomevalonate  (cytosol_0)
   Note: PROTEIN_ASSOCIATION:C1R06.fsa_assembly.RAST.CDS.3818

1354. 2 3 Dihydroxy 3 methylpentanoate NADP plus oxidoreductase isomerizing (C1R06_Kbase.sbml_R_rxn03435_c0)
   NADP + 2 3 Dihydroxy 3 methylvalerate <-> H plus + NADPH + R 3 Hydroxy 3 methyl 2 oxopentanoate  (cytosol_0)
   Note: PROTEIN_ASSOCIATION:C1R06.fsa_assembly.RAST.CDS.2309

1355. isohexadecanoyl phosphatidylserine decarboxylase (C1R06_Kbase.sbml_R_rxn10237_c0)
   2 H plus + Diisohexadecanoylphosphatidylserine -> CO2 + Diisohexadecanoylphosphatidylethanolamine  (cytosol_0)
   Note: PROTEIN_ASSOCIATION:C1R06.fsa_assembly.RAST.CDS.3644

1356. Lysophospholipase L2 2 acylglycerophosphoethanolamine n C18 0 (C1R06_Kbase.sbml_R_rxn08843_c0)
   H2O + 2 Acyl sn glycero 3 phosphoethanolamine n C18 0 <-> H plus + Glycerophosphoethanolamine + ocdca  (cytosol_0)
   Note: PROTEIN_ASSOCIATION:C1R06.fsa_assembly.RAST.CDS.1981

1357. Decanoyl acyl carrier protein malonyl CoA C acyltransferasedecarboxylating oxoacyl and enoyl reducing (C1R06_Kbase.sbml_R_rxn05327_c0)
   2 H plus + NADH + 2E Decenoyl acp -> NAD + Decanoyl ACP  (cytosol_0)
   Note: PROTEIN_ASSOCIATION:C1R06.fsa_assembly.RAST.CDS.808

1358. Decanoyl acyl carrier protein malonyl acyl carrier protein C acyltransferase decarboxylating (C1R06_Kbase.sbml_R_rxn05348_c0)
   Malonyl acyl carrierprotein + Decanoyl ACP -> CO2 + ACP + 3 oxododecanoyl acp  (cytosol_0)
   Note: PROTEIN_ASSOCIATION:(C1R06.fsa_assembly.RAST.CDS.179 or C1R06.fsa_assembly.RAST.CDS.3873 or C1R06.fsa_assembly.RAST.CDS.3886 or (C1R06.fsa_assembly.RAST.CDS.2995 or C1R06.fsa_assembly.RAST.CDS.1139))

1359. 3R 3 Hydroxydodecanoyl acyl carrier protein NADP plus oxidoreductase (C1R06_Kbase.sbml_R_rxn05340_c0)
   NADP + D 3 Hydroxydodecanoyl acp <-> NADPH + 3 oxododecanoyl acp  (cytosol_0)
   Note: PROTEIN_ASSOCIATION:C1R06.fsa_assembly.RAST.CDS.2993

1360. RXN 5741c (C1R06_Kbase.sbml_R_rxn08022_c0)
   ATP + ACP + octanoate -> PPi + H plus + AMP + Octanoyl ACP  (cytosol_0)
   Note: PROTEIN_ASSOCIATION:(C1R06.fsa_assembly.RAST.CDS.496 or C1R06.fsa_assembly.RAST.CDS.496)

1361. 5 demethylubiquinone 8 methyltransferase (C1R06_Kbase.sbml_R_rxn08353_c0)
   S Adenosyl L methionine + 2 Octaprenyl 3 methyl 5 hydroxy 6 methoxy 1 4 benzoquinol <-> H plus + Ubiquinol 8 + S Adenosyl homocysteine  (cytosol_0)
   Note: PROTEIN_ASSOCIATION:C1R06.fsa_assembly.RAST.CDS.1350

1362. S adenosyl L methionine uroporphyrinogen III C methyltransferase (C1R06_Kbase.sbml_R_rxn05005_c0)
   S Adenosyl L methionine + UroporphyrinogenIII <-> H plus + S Adenosyl homocysteine + Precorrin 1  (cytosol_0)
   Note: PROTEIN_ASSOCIATION:C1R06.fsa_assembly.RAST.CDS.1629

1363. 2 OCTAPRENYL METHOXY BENZOQ METH RXNc (C1R06_Kbase.sbml_R_rxn09039_c0)
   S Adenosyl L methionine + 2 Octaprenyl 6 methoxy 1 4 benzoquinol <-> H plus + S Adenosyl homocysteine + 2 Octaprenyl3 methyl 6 methoxy 1 4 benzoquinol  (cytosol_0)
   Note: PROTEIN_ASSOCIATION:C1R06.fsa_assembly.RAST.CDS.1990

1364. S adenosyl L methionine precorrin 1 C methyltransferase (C1R06_Kbase.sbml_R_rxn05006_c0)
   S Adenosyl L methionine + Precorrin 1 <-> S Adenosyl homocysteine + Precorrin 2  (cytosol_0)
   Note: PROTEIN_ASSOCIATION:C1R06.fsa_assembly.RAST.CDS.1629

1365. S adenosyl L methionine 3 all trans octaprenylbenzene 1 2 diol 2 O methyltransferase (C1R06_Kbase.sbml_R_rxn03395_c0)
   S Adenosyl L methionine + 2 Octaprenyl 6 hydroxyphenol <-> H plus + S Adenosyl homocysteine + 2 Octaprenyl 6 methoxyphenol  (cytosol_0)
   Note: PROTEIN_ASSOCIATION:(C1R06.fsa_assembly.RAST.CDS.1350 or C1R06.fsa_assembly.RAST.CDS.1350)

1366. rxn41452 (C1R06_Kbase.sbml_R_rxn41452_c0)
   S Adenosyl L methionine + Malonyl acyl carrierprotein <-> S Adenosyl homocysteine + Malonyl acp methyl ester  (cytosol_0)
   Note: PROTEIN_ASSOCIATION:C1R06.fsa_assembly.RAST.CDS.1300

1367. S Adenosyl L homocysteine hydrolase (C1R06_Kbase.sbml_R_rxn00141_c0)
   H2O + S Adenosyl homocysteine -> Homocysteine + Adenosine  (cytosol_0)
   Note: PROTEIN_ASSOCIATION:Unknown

1368. 5 Methyltetrahydropteroyltri L glutamate L homocysteine S methyltransferase (C1R06_Kbase.sbml_R_rxn03052_c0)
   Homocysteine + 5 Methyltetrahydropteroyltri L glutamate <-> Tetrahydropteroyltri L glutamate + L Methionine  (cytosol_0)
   Note: PROTEIN_ASSOCIATION:(C1R06.fsa_assembly.RAST.CDS.2917 or C1R06.fsa_assembly.RAST.CDS.1877)

1369. ATP L methionine S adenosyltransferase (C1R06_Kbase.sbml_R_rxn00126_c0)
   ATP + H2O + L Methionine -> PPi + H plus + Phosphate + S Adenosyl L methionine  (cytosol_0)
   Note: PROTEIN_ASSOCIATION:C1R06.fsa_assembly.RAST.CDS.1955

1370. Methyltransferase (C1R06_Kbase.sbml_R_rxn11944_c0)
   S Adenosyl L methionine + Tetrahydropteroyltri L glutamate -> H plus + S Adenosyl homocysteine + 5 Methyltetrahydropteroyltri L glutamate  (cytosol_0)
   Note: PROTEIN_ASSOCIATION:(C1R06.fsa_assembly.RAST.CDS.1877 or C1R06.fsa_assembly.RAST.CDS.2917)

1371. Lysophospholipase L1 2 acylglycerophosphotidate n C18 0 periplasm (C1R06_Kbase.sbml_R_rxn08801_c0)
   H2O + 1 octadecanoyl sn glycerol 3 phosphate <-> H plus + Glycerol 3 phosphate + ocdca  (cytosol_0)
   Note: PROTEIN_ASSOCIATION:C1R06.fsa_assembly.RAST.CDS.1981

1372. N 5 Phospho D ribosylformimino 5 amino 1 5 phospho D ribosyl 4 imidazolecarboxamide ketol isomerase (C1R06_Kbase.sbml_R_rxn03175_c0)
   H plus + phosphoribosylformiminoaicar phosphate <-> phosphoribulosylformimino AICAR phosphate  (cytosol_0)
   Note: PROTEIN_ASSOCIATION:C1R06.fsa_assembly.RAST.CDS.3744

1373. R04558 (C1R06_Kbase.sbml_R_rxn03135_c0)
   L Glutamine + phosphoribulosylformimino AICAR phosphate -> 2 H plus + L Glutamate + AICAR + D erythro imidazol glycerol phosphate  (cytosol_0)
   Note: PROTEIN_ASSOCIATION:(C1R06.fsa_assembly.RAST.CDS.919 or C1R06.fsa_assembly.RAST.CDS.920)

1374. ATP L glutamate 5 phosphotransferase (C1R06_Kbase.sbml_R_rxn00179_c0)
   ATP + L Glutamate -> ADP + L Glutamyl 5 phosphate  (cytosol_0)
   Note: PROTEIN_ASSOCIATION:C1R06.fsa_assembly.RAST.CDS.173

1375. L glutamate 5 semialdehyde NADP plus 5 oxidoreductase phosphorylating (C1R06_Kbase.sbml_R_rxn02373_c0)
   H plus + NADPH + L Glutamyl 5 phosphate -> Phosphate + NADP + L Glutamate5 semialdehyde  (cytosol_0)
   Note: PROTEIN_ASSOCIATION:C1R06.fsa_assembly.RAST.CDS.3965

1376. R03314 (C1R06_Kbase.sbml_R_rxn02374_c0)
   L Glutamate5 semialdehyde -> H plus + H2O + 1 Pyrroline 5 carboxylate  (cytosol_0)
   Note: PROTEIN_ASSOCIATION:Unknown

1377. D cysteine sulfide lyase deaminating pyruvate forming (C1R06_Kbase.sbml_R_rxn01365_c0)
   H2O + D Cysteine <-> H plus + Pyruvate + NH3 + H2S  (cytosol_0)
   Note: PROTEIN_ASSOCIATION:C1R06.fsa_assembly.RAST.CDS.3666

1378. 2S 3R 3 hydroxybutane 1 2 3 tricarboxylate pyruvate lyase succinate forming (C1R06_Kbase.sbml_R_rxn00289_c0)
   Methylisocitrate <-> Pyruvate + Succinate  (cytosol_0)
   Note: PROTEIN_ASSOCIATION:C1R06.fsa_assembly.RAST.CDS.2705

1379. D Alanine 2 oxoglutarate aminotransferase (C1R06_Kbase.sbml_R_rxn00849_c0)
   2 Oxoglutarate + D Alanine <-> Pyruvate + D Glutamate  (cytosol_0)
   Note: PROTEIN_ASSOCIATION:(C1R06.fsa_assembly.RAST.CDS.420 or C1R06.fsa_assembly.RAST.CDS.3974)

1380. L Serine pyruvate aminotransferase (C1R06_Kbase.sbml_R_rxn00422_c0)
   L Serine + Pyruvate <-> L Alanine + Hydroxypyruvate  (cytosol_0)
   Note: PROTEIN_ASSOCIATION:C1R06.fsa_assembly.RAST.CDS.3015

1381. RXN0 6977c (C1R06_Kbase.sbml_R_rxn12641_c0)
   H2O + L alanylglycine <-> Glycine + L Alanine  (cytosol_0)
   Note: PROTEIN_ASSOCIATION:(C1R06.fsa_assembly.RAST.CDS.1130 or C1R06.fsa_assembly.RAST.CDS.3662 or (C1R06.fsa_assembly.RAST.CDS.3770 or C1R06.fsa_assembly.RAST.CDS.3952) or C1R06.fsa_assembly.RAST.CDS.2761)

1382. gamma L glutamyl L cysteine glycine ligase ADP forming (C1R06_Kbase.sbml_R_rxn00351_c0)
   ATP + Glycine + gamma Glutamylcysteine -> H plus + ADP + Phosphate + GSH  (cytosol_0)
   Note: PROTEIN_ASSOCIATION:C1R06.fsa_assembly.RAST.CDS.1952

1383. glutathione gamma glutamylaminopeptidase (C1R06_Kbase.sbml_R_rxn00350_c0)
   GSH + H2O <-> L Glutamate + Cys Gly  (cytosol_0)
   Note: PROTEIN_ASSOCIATION:(C1R06.fsa_assembly.RAST.CDS.3474 or C1R06.fsa_assembly.RAST.CDS.2101)

1384. 10 Formyltetrahydrofolate L glutamate ligase ADP forming (C1R06_Kbase.sbml_R_rxn01210_c0)
   ATP + L Glutamate + 10 Formyltetrahydrofolate -> H plus + ADP + Phosphate + 10 Formyl THF L glutamate  (cytosol_0)
   Note: PROTEIN_ASSOCIATION:(C1R06.fsa_assembly.RAST.CDS.714 and C1R06.fsa_assembly.RAST.CDS.714)

1385. L glutamate NAD plus oxidoreductase deaminating (C1R06_Kbase.sbml_R_rxn00182_c0)
   H2O + L Glutamate + NAD <-> H plus + NADH + NH3 + 2 Oxoglutarate  (cytosol_0)
   Note: PROTEIN_ASSOCIATION:(C1R06.fsa_assembly.RAST.CDS.1828 or C1R06.fsa_assembly.RAST.CDS.1619)

1386. N2 Acetyl L ornithine 2 oxoglutarate aminotransferase (C1R06_Kbase.sbml_R_rxn01637_c0)
   2 Oxoglutarate + N Acetylornithine <-> L Glutamate + 2 Acetamido 5 oxopentanoate  (cytosol_0)
   Note: PROTEIN_ASSOCIATION:(C1R06.fsa_assembly.RAST.CDS.2043 or C1R06.fsa_assembly.RAST.CDS.3829)

1387. acetyl CoA L glutamate N acetyltransferase (C1R06_Kbase.sbml_R_rxn00192_c0)
   Acetyl CoA + L Glutamate -> H plus + CoA + N Acetyl L glutamate  (cytosol_0)
   Note: PROTEIN_ASSOCIATION:((C1R06.fsa_assembly.RAST.CDS.1418 or C1R06.fsa_assembly.RAST.CDS.1002) or (C1R06.fsa_assembly.RAST.CDS.3742 or C1R06.fsa_assembly.RAST.CDS.1816))

1388. thiosulfate cyanide sulfurtranserase (C1R06_Kbase.sbml_R_rxn01416_c0)
   H2S2O3 + HCN <-> H plus + Sulfite + Thiocyanate  (cytosol_0)
   Note: PROTEIN_ASSOCIATION:(C1R06.fsa_assembly.RAST.CDS.1246 or (C1R06.fsa_assembly.RAST.CDS.1667 or C1R06.fsa_assembly.RAST.CDS.3643 or C1R06.fsa_assembly.RAST.CDS.848))

1389. L Valine NAD plus oxidoreductasedeaminating (C1R06_Kbase.sbml_R_rxn01045_c0)
   H2O + NAD + L Valine <-> H plus + NADH + NH3 + 3 Methyl 2 oxobutanoate  (cytosol_0)
   Note: PROTEIN_ASSOCIATION:C1R06.fsa_assembly.RAST.CDS.2452

1390. Biotinyl 5 AMP apo carboxylase ligase AMP forming (C1R06_Kbase.sbml_R_rxn06864_c0)
   Biotinyl 5 AMP + Apo carboxylase <-> H plus + AMP + Holo carboxylase  (cytosol_0)
   Note: PROTEIN_ASSOCIATION:C1R06.fsa_assembly.RAST.CDS.3548

1391. Lysophospholipase L1 2 acylglycerophosphoglycerol n C18 0 periplasm (C1R06_Kbase.sbml_R_rxn08815_c0)
   H2O + 1 Acyl sn glycero 3 phosphoglycerol octadecanoyl <-> H plus + Glycerophosphoglycerol + ocdca  (cytosol_0)
   Note: PROTEIN_ASSOCIATION:C1R06.fsa_assembly.RAST.CDS.1981

1392. apolipoprotein N acyltransferase phosphatidylethanolamine periplasm (C1R06_Kbase.sbml_R_rxn08119_c0)
   applipoprotein + phosphatidylethanolamine dihexadecanoyl <-> H plus + 2 Acyl sn glycero 3 phosphoethanolamine n C16 0 + Lipoprotein  (cytosol_0)
   Note: PROTEIN_ASSOCIATION:C1R06.fsa_assembly.RAST.CDS.3987

1393. Lysophospholipase L2 2 acylglycerophosphotidate n C16 1 (C1R06_Kbase.sbml_R_rxn08821_c0)
   H2O + 2 hexadec 9 enoyl sn glycerol 3 phosphate <-> 2 H plus + hexadecenoate + Glycerol 3 phosphate  (cytosol_0)
   Note: PROTEIN_ASSOCIATION:C1R06.fsa_assembly.RAST.CDS.1981

1394. prephenate hydro lyase decarboxylating phenylpyruvate forming (C1R06_Kbase.sbml_R_rxn01000_c0)
   H plus + Prephenate -> H2O + CO2 + Phenylpyruvate  (cytosol_0)
   Note: PROTEIN_ASSOCIATION:((C1R06.fsa_assembly.RAST.CDS.1353 or C1R06.fsa_assembly.RAST.CDS.1590) or C1R06.fsa_assembly.RAST.CDS.1353)

1395. L Phenylalanine 2 oxoglutarate aminotransferase (C1R06_Kbase.sbml_R_rxn00493_c0)
   2 Oxoglutarate + L Phenylalanine <-> L Glutamate + Phenylpyruvate  (cytosol_0)
   Note: PROTEIN_ASSOCIATION:((C1R06.fsa_assembly.RAST.CDS.744 and C1R06.fsa_assembly.RAST.CDS.1354) or (C1R06.fsa_assembly.RAST.CDS.441 or C1R06.fsa_assembly.RAST.CDS.225 or C1R06.fsa_assembly.RAST.CDS.472 or C1R06.fsa_assembly.RAST.CDS.3685 or C1R06.fsa_assembly.RAST.CDS.3084 or C1R06.fsa_assembly.RAST.CDS.3126 or C1R06.fsa_assembly.RAST.CDS.2387 or C1R06.fsa_assembly.RAST.CDS.3053))